One subsystem of 626522.3 (emmamglass/bacterialvaginosis_interactions), a genome-scale metabolic model of Alloprevotella tannerae ATCC 51259: 8 reactions and 9 genes.
The model file names no subsystems; reactions are grouped by the subsystem or pathway that their identifiers have in BiGG, VMH, KEGG or MetaCyc, so a group may be only a fragment of its pathway.
The model names genes by KEGG entries, such as toh:BCB71_04030. These are probably homologs, not this organism's own genes.

1. Malate Dehydrogenase (Nad), EC 1.1.1.299, 1.1.1.37
   L-Malate + NAD <-> Oxaloacetate + NADH + H+  (cytosol)
   Genes: toh:BCB71_04030

2. Fumarate Hydratase, EC 4.2.1.2
   L-Malate <-> H2O + Fumarate  (cytosol)
   Genes: alq:C7Y71_011490

3. Complex_II, EC 1.3.5.1
   Succinate + Q <-> QH2 + Fumarate  (cytosol)
   Genes: poc:NCTC13071_00506 or caba:SBC2_75270 or alq:C7Y71_006475 or alq:C7Y71_006470

4. Pyruvic Carboxylase, EC 6.4.1.1
   ATP + Pyruvate + H2CO3 -> ADP + Phosphate + Oxaloacetate + H+  (cytosol)
   Genes: alq:C7Y71_008985

5. Aconitate Hydratase, EC 4.2.1.3, 4.2.1.4
   Citrate <-> H2O + cis-Aconitate  (cytosol)
   Genes: obj:EIO64_03340

6. Aconitate Hydratase, Cytoplasmic, Putative / Citrate Hydro-Lyase/Aconitase, Putative, EC 4.2.1.3
   cis-Aconitate + H2O <-> Isocitrate  (cytosol)
   Genes: obj:EIO64_03340

7. Isocitrate:Nadp+ Oxidoreductase, EC 1.1.1.42
   Isocitrate + NADP <-> NADPH + H+ + Oxalosuccinate  (cytosol)
   Genes: pdt:Prede_1103

8. IDH (ambiguous), EC 1.1.1.42, 4.1.1.-
   Oxalosuccinate + H+ -> CO2 + 2-Oxoglutarate  (cytosol)
   Genes: pdt:Prede_1103

Genes: toh:BCB71_04030, alq:C7Y71_011490, poc:NCTC13071_00506, caba:SBC2_75270, alq:C7Y71_006475, alq:C7Y71_006470, pdt:Prede_1103, alq:C7Y71_008985, obj:EIO64_03340

Subsystem: Citrate cycle (TCA cycle)